One subsystem of AGORA2 Bacillus thuringiensis serovar kurstaki str T03a001, a genome-scale metabolic model of Bacillus thuringiensis serovar kurstaki str T03a001, version 2.01: 3 reactions and 4 genes.

1. L-arabinitol:NADP oxidoreductase, EC 1.1.1.21
   L-arabinitol + NADP+ <-> L-arabinose + H+ + NADPH  (cytosol)
   Genes: BTHUR0006_RS24010 or BTHUR0006_RS19180 or BTHUR0006_RS00810
   MetaNetX MNXR757

2. L-ribulose-5-phosphate 3-epimerase, EC 5.1.3.22, 5.-.-.-
   L-Ribulose 5-phosphate <-> L-Xylulose 5-phosphate  (cytosol)
   Genes: 527023.3.300_38.peg
   MetaNetX MNXR5347

3. UDPglucoseNAD+ oxidoreductase, EC 1.1.1.22
   H2O + 2 NAD+ + UDPglucose <-> 3 H+ + 2 NADH + UDP-D-glucuronate  (cytosol)
   MetaNetX MNXR70030

Genes: BTHUR0006_RS24010, BTHUR0006_RS19180, BTHUR0006_RS00810, 527023.3.300_38.peg

Subsystem: Pentose and glucuronate interconversions